Arginine and proline metabolism - Neisseria meningitidis G2136 (serogroup B)
KEGG pathway nmd00330
Organism: Neisseria meningitidis G2136 (serogroup B) (Prokaryotes > Bacteria > Betaproteobacteria > Neisseria)
Projected from a reference pathway through KEGG orthologs, so not all of it need apply to this organism.
Only part of this genome's gene assignments is listed here.
Class: Metabolism > Amino acid metabolism

## Proline biosynthesis, glutamate => proline (module M00015, complete in this genome)
(1) L-Glutamate => L-Glutamyl 5-phosphate. ATP + L-Glutamate <=> ADP + L-Glutamyl 5-phosphate (R00239, EC 2.7.2.11). Catalysed by glutamate 5-kinase: NMBG2136_1019.
(2) L-Glutamyl 5-phosphate => L-Glutamate 5-semialdehyde. L-Glutamate 5-semialdehyde + Orthophosphate + NADP+ <=> L-Glutamyl 5-phosphate + NADPH + H+ (R03313, EC 1.2.1.41). Catalysed by glutamate-5-semialdehyde dehydrogenase: NMBG2136_1018.
(3) L-Glutamate 5-semialdehyde <=> (S)-1-Pyrroline-5-carboxylate. L-Glutamate 5-semialdehyde <=> (S)-1-Pyrroline-5-carboxylate + H2O (R03314). Non-enzymatic.
(4) (S)-1-Pyrroline-5-carboxylate <=> L-Proline. L-Proline + NADP+ <=> (S)-1-Pyrroline-5-carboxylate + NADPH + H+ (R01251, EC 1.5.1.2). Catalysed by pyrroline-5-carboxylate reductase: proC (NMBG2136_0052).

## Polyamine biosynthesis, arginine => agmatine => putrescine => spermidine (module M00133, partly present)
(1) L-Arginine => Agmatine. L-Arginine <=> Agmatine + CO2 (R00566, EC 4.1.1.19). Catalysed by arginine decarboxylase: speA (NMBG2136_1632).
(2) Agmatine => Putrescine. Agmatine + H2O <=> Putrescine + Urea (R01157, EC 3.5.3.11). Catalysed by agmatinase: speB (NMBG2136_1631).
(3) New starting compound: S-Adenosyl-L-methionine => S-Adenosylmethioninamine. Reaction R00178.
(4) S-Adenosylmethioninamine + Putrescine => Spermidine. Reaction R01920.

## Further reactions
- gamma-L-Glutamylputrescine => gamma-Glutamyl-gamma-aminobutyraldehyde. gamma-L-Glutamylputrescine + H2O + Oxygen <=> gamma-Glutamyl-gamma-aminobutyraldehyde + Ammonia + Hydrogen peroxide (R07415, EC 1.4.3.-). Catalysed by gamma-glutamylputrescine oxidase: puuB (NMBG2136_0552).
- (S)-1-Pyrroline-5-carboxylate <=> L-Proline. L-Proline + NAD+ <=> (S)-1-Pyrroline-5-carboxylate + NADH + H+ (R01248, EC 1.5.1.2). Catalysed by pyrroline-5-carboxylate reductase: proC.
- L-1-Pyrroline-3-hydroxy-5-carboxylate => Hydroxyproline. Hydroxyproline + NAD+ <=> L-1-Pyrroline-3-hydroxy-5-carboxylate + NADH + H+ (R03291, EC 1.5.1.2). Catalysed by pyrroline-5-carboxylate reductase: proC.
- L-1-Pyrroline-3-hydroxy-5-carboxylate => Hydroxyproline. Hydroxyproline + NADP+ <=> L-1-Pyrroline-3-hydroxy-5-carboxylate + NADPH + H+ (R03293, EC 1.5.1.2). Catalysed by pyrroline-5-carboxylate reductase: proC.
- Peptide => L-Proline. Peptide + H2O <=> L-Proline + Peptide (R00135, EC 3.4.11.5). Catalysed by proline iminopeptidase: pip (NMBG2136_0900).

## Modules complete in this genome
- Proline biosynthesis, glutamate => proline (M00015)
